A KEGG organism pathway
Organism: Salmonella enterica subsp. enterica serovar Typhi P-stx-12 (Prokaryotes > Bacteria > Enterobacteria > Salmonella)
The steps and any description are KEGG's general ones. This genome's genes are matched to them by orthology.
Only part of this genome's gene assignments is listed here.

Reactions:
L-Tyrosine => L-Tyrosyl-tRNA(Tyr). ATP + L-Tyrosine + tRNA(Tyr) <=> AMP + Diphosphate + L-Tyrosyl-tRNA(Tyr) (R02918, EC 6.1.1.1). Catalysed by tyrosyl-tRNA synthetase: STBHUCCB_14040.
L-Alanine => L-Alanyl-tRNA. ATP + L-Alanine + tRNA(Ala) <=> AMP + Diphosphate + L-Alanyl-tRNA (R03038, EC 6.1.1.7). Catalysed by alanyl-tRNA synthetase: STBHUCCB_28680.
L-Arginine => L-Arginyl-tRNA(Arg). ATP + L-Arginine + tRNA(Arg) <=> AMP + Diphosphate + L-Arginyl-tRNA(Arg) (R03646, EC 6.1.1.19). Catalysed by arginyl-tRNA synthetase: STBHUCCB_10390.
L-Asparagine => L-Asparaginyl-tRNA(Asn). ATP + L-Asparagine + tRNA(Asn) <=> AMP + Diphosphate + L-Asparaginyl-tRNA(Asn) (R03648, EC 6.1.1.22). Catalysed by asparaginyl-tRNA synthetase: STBHUCCB_20470.
L-Cysteine => L-Cysteinyl-tRNA(Cys). ATP + L-Cysteine + tRNA(Cys) <=> AMP + Diphosphate + L-Cysteinyl-tRNA(Cys) (R03650, EC 6.1.1.16). Catalysed by cysteinyl-tRNA synthetase: STBHUCCB_24580.
L-Glutamine => Glutaminyl-tRNA. ATP + L-Glutamine + tRNA(Gln) <=> AMP + Diphosphate + Glutaminyl-tRNA (R03652, EC 6.1.1.18). Catalysed by glutaminyl-tRNA synthetase: STBHUCCB_23190.
Glycine => Glycyl-tRNA(Gly). ATP + Glycine + tRNA(Gly) <=> AMP + Diphosphate + Glycyl-tRNA(Gly) (R03654, EC 6.1.1.14). Catalysed by glycyl-tRNA synthetase alpha chain: STBHUCCB_40790; glycyl-tRNA synthetase beta chain: STBHUCCB_40800.
L-Histidine => L-Histidyl-tRNA(His). ATP + L-Histidine + tRNA(His) <=> AMP + Diphosphate + L-Histidyl-tRNA(His) (R03655, EC 6.1.1.21). Catalysed by histidyl-tRNA synthetase: STBHUCCB_3640.
L-Isoleucine => L-Isoleucyl-tRNA(Ile). ATP + L-Isoleucine + tRNA(Ile) <=> AMP + Diphosphate + L-Isoleucyl-tRNA(Ile) (R03656, EC 6.1.1.5). Catalysed by isoleucyl-tRNA synthetase: STBHUCCB_560.
L-Leucine => L-Leucyl-tRNA. ATP + L-Leucine + tRNA(Leu) <=> AMP + Diphosphate + L-Leucyl-tRNA (R03657, EC 6.1.1.4). Catalysed by leucyl-tRNA synthetase: STBHUCCB_23460.
L-Lysine => L-Lysyl-tRNA. ATP + L-Lysine + tRNA(Lys) <=> AMP + Diphosphate + L-Lysyl-tRNA (R03658, EC 6.1.1.6). Catalysed by lysyl-tRNA synthetase, class II: STBHUCCB_31170.
L-Methionine => L-Methionyl-tRNA. ATP + L-Methionine + tRNA(Met) <=> AMP + Diphosphate + L-Methionyl-tRNA (R03659, EC 6.1.1.10). Catalysed by methionyl-tRNA synthetase: STBHUCCB_7490.
L-Methionyl-tRNA + 10-Formyltetrahydrofolate <=> Tetrahydrofolate + N-Formylmethionyl-tRNA (R03940, EC 2.1.2.9). Catalysed by methionyl-tRNA formyltransferase: STBHUCCB_43340.
L-Phenylalanine => L-Phenylalanyl-tRNA(Phe). ATP + L-Phenylalanine + tRNA(Phe) <=> AMP + Diphosphate + L-Phenylalanyl-tRNA(Phe) (R03660, EC 6.1.1.20). Catalysed by phenylalanyl-tRNA synthetase alpha chain: STBHUCCB_13070; phenylalanyl-tRNA synthetase beta chain: STBHUCCB_13080.
L-Proline => L-Prolyl-tRNA(Pro). ATP + L-Proline + tRNA(Pro) <=> AMP + Diphosphate + L-Prolyl-tRNA(Pro) (R03661, EC 6.1.1.15). Catalysed by prolyl-tRNA synthetase: STBHUCCB_2670.
L-Serine => L-Seryl-tRNA(Ser). ATP + L-Serine + tRNA(Ser) <=> AMP + Diphosphate + L-Seryl-tRNA(Ser) (R03662, EC 6.1.1.11). Catalysed by seryl-tRNA synthetase: STBHUCCB_20880.
L-Threonine => L-Threonyl-tRNA(Thr). ATP + L-Threonine + tRNA(Thr) <=> AMP + Diphosphate + L-Threonyl-tRNA(Thr) (R03663, EC 6.1.1.3). Catalysed by threonyl-tRNA synthetase: STBHUCCB_13030.
L-Tryptophan => L-Tryptophanyl-tRNA(Trp). ATP + L-Tryptophan + tRNA(Trp) <=> AMP + Diphosphate + L-Tryptophanyl-tRNA(Trp) (R03664, EC 6.1.1.2). Catalysed by tryptophanyl-tRNA synthetase: STBHUCCB_42580, STBHUCCB_48060.
L-Valine => L-Valyl-tRNA(Val). ATP + L-Valine + tRNA(Val) <=> AMP + Diphosphate + L-Valyl-tRNA(Val) (R03665, EC 6.1.1.9). Catalysed by valyl-tRNA synthetase: STBHUCCB_47660.
L-Aspartate => L-Aspartyl-tRNA(Asp). tRNA(Asp) + L-Aspartate + ATP <=> L-Aspartyl-tRNA(Asp) + Diphosphate + AMP (R05577, EC 6.1.1.12). Catalysed by aspartyl-tRNA synthetase: STBHUCCB_10470.
L-Glutamate => L-Glutamyl-tRNA(Glu). tRNA(Glu) + L-Glutamate + ATP <=> L-Glutamyl-tRNA(Glu) + Diphosphate + AMP (R05578, EC 6.1.1.17). Catalysed by glutamyl-tRNA synthetase: STBHUCCB_4760.
L-Serine => L-Seryl-tRNA(Sec). ATP + L-Serine + tRNA(Sec) <=> AMP + Diphosphate + L-Seryl-tRNA(Sec) (R08218, EC 6.1.1.11). Catalysed by seryl-tRNA synthetase: STBHUCCB_20880.
L-Seryl-tRNA(Sec) => L-Selenocysteinyl-tRNA(Sec). L-Seryl-tRNA(Sec) + Selenophosphoric acid <=> L-Selenocysteinyl-tRNA(Sec) + Orthophosphate (R08219, EC 2.9.1.1). Catalysed by L-seryl-tRNA(Ser) seleniumtransferase: STBHUCCB_40490, STBHUCCB_47330.

Other genes on the map:
STBHUCCB_t520: tRNA-Arg [K14219]
STBHUCCB_t90: tRNA-Arg [K14219]
STBHUCCB_t580: tRNA-Asp [K14221]
STBHUCCB_t310: tRNA-Ile [K14227]
STBHUCCB_t280: tRNA-Leu [K14228]
STBHUCCB_t330: tRNA-Thr [K14234]

The pathway described above: Aminoacyl-tRNA biosynthesis - Salmonella enterica subsp. enterica serovar Typhi P-stx-12
KEGG pathway sex00970
Class: Genetic Information Processing > Translation
